One subsystem of AGORA2 Escherichia coli TT12B, a genome-scale metabolic model of Escherichia coli TT12B, version 2.01: 4 reactions and 4 genes.

1. Adenine Phosphoribosyltransferase, EC 2.4.2.7, 2.4.2.8
   Adenine + 5-Phospho-alpha-D-ribose 1-diphosphate -> AMP + Diphosphate  (cytosol)
   Genes: BC50_RS20960
   Rhea 16612; KEGG R00190; MetaNetX MNXR95482

2. Guanine Phosphoribosyltransferase, EC 2.4.2.22, 2.4.2.7, 2.4.2.8
   Guanine + 5-Phospho-alpha-D-ribose 1-diphosphate -> GMP + Diphosphate  (cytosol)
   Genes: BC50_RS22850 or BC50_RS22135
   Rhea 25427; KEGG R01229; MetaNetX MNXR100409

3. Hypoxanthine Phosphoribosyltransferase (Hypoxanthine), EC 2.4.2.8
   Hypoxanthine + 5-Phospho-alpha-D-ribose 1-diphosphate -> IMP + Diphosphate  (cytosol)
   Genes: BC50_RS22850
   Rhea 17976; KEGG R01132; MetaNetX MNXR100752

4. uracil phosphoribosyltransferase, EC 2.4.2.9
   5-Phospho-alpha-D-ribose 1-diphosphate + uracil -> Diphosphate + UMP  (cytosol)
   Genes: unknown gene and BC50_RS08950
   KEGG R00966; MetaNetX MNXR105142

Subsystem: Nucleotide salvage pathway